# Two-component system - Bacillus velezensis SQR9
KEGG pathway bamy02020
Organism: Bacillus velezensis SQR9 (Prokaryotes > Bacteria > Bacilli > Bacillus)
Projected from a reference pathway through KEGG orthologs, so not all of it need apply to this organism.
Class: Environmental Information Processing > Signal transduction

[Interactions and regulation (reference wiring, genes placed by orthology)]
Orthophosphate is linked to phoR/V529_34710 [phoR] (relation type not given).
phoR/V529_34710 [phoR] activates phoP by phosphorylation.
phoP induces expression of phoA and phoD.
cssS activates cssR by phosphorylation.
cssR induces expression of htrA/yvtA.
V529_31360 [comX] activates V529_31350 [comP].
V529_31350 [comP] activates comA by phosphorylation.
degS activates degU by phosphorylation.
Bacitracin/Ramoplanin A2/Vancomycin is linked to yvqE (relation type not given).
yvqE activates yvqC by phosphorylation.
yvqC induces expression of yvqI, V529_32850 [liaH], yvqG, yvqE and yvqC.
yocF activates yocG by phosphorylation.
yocG induces expression of des/V529_04870 [FAD6].
Oxygen is linked to resE (relation type not given).
resE activates resD by phosphorylation.
resD induces expression of ctaA.
yycG activates yvrH/yycF by phosphorylation.
yvrH/yycF induces expression of sacB.
ydfH activates ydfI by phosphorylation.
ydfI induces expression of ydfJ.
yplP induces expression of yodS, yodR and yhfS/mmgA.
Bacitracin is linked to bceS (relation type not given).
bceS activates bceR by phosphorylation.
bceR induces expression of bceA/V529_01940 [bceA] and bceB/V529_01950 [bceB].
V529_01930 [braS] activates V529_01920 [braR] by phosphorylation.
V529_01920 [braR] induces expression of bceA/V529_01940 [bceA] and bceB/V529_01950 [bceB].
yxdK activates yxdJ by phosphorylation.
yxdJ induces expression of yxdL and yxdM.
The complex of cheA + cheW activates cheY/V529_17420 [cheY], cheB and cheV by phosphorylation.
spaK activates spaR by phosphorylation.
spaR induces expression of spaK, spaR, spaF, spaE and spaG.
kinB activates spo0F by phosphorylation.
spo0F activates spo0B by phosphorylation.
spo0B activates spo0A by phosphorylation.
baeS activates spo0F by phosphorylation.
kinC activates spo0A and spo0F by phosphorylation.
kinD activates spo0F and spo0A by phosphorylation.
kinE activates spo0F and spo0A by phosphorylation.
Magnesium cation/Citrate is linked to citS (relation type not given).
citS activates citT by phosphorylation.
citT induces expression of citM.
Succinate/Fumarate is linked to dctS (relation type not given).
dctS activates dctR by phosphorylation.
dctR induces expression of dctP.
dctB activates dctS.
(S)-Malate is linked to yufL (relation type not given).
yufL activates yufM.
yufM induces expression of mleA group (mleA, ytsJ, malS, ywkA) and cimH.
lytS activates lytT by phosphorylation.
lytT induces expression of ysbA and ysbB.
L-Glutamine is linked to ycbA (relation type not given).
ycbA activates ycbB by phosphorylation.
ycbB induces expression of ybgJ/ylaM and ybgH.
flgM inhibits sigD.

[Genes]
mleA (V529_24380): MleA [K00027; EC 1.1.1.38]
ytsJ (V529_29160): malate dehydrogenase [K00027; EC 1.1.1.38]
malS (V529_29830): malate dehydrogenase [K00027; EC 1.1.1.38]
ywkA (V529_36900): malate dehydrogenase [K00027; EC 1.1.1.38]
narG (V529_37120): NarG [K00370; EC 1.7.5.1, 1.7.99.-]
narH (V529_37110): NarH [K00371; EC 1.7.5.1, 1.7.99.-]
narI (V529_37090): NarI [K00374; EC 1.7.5.1, 1.7.99.-]
ythA (V529_30530): cytochrome bd-I oxidase subunit I [K00425; EC 7.1.1.7]
cydA (V529_38750): CydA [K00425; EC 7.1.1.7]
ythB (V529_30540): cytochrome bd-I oxidase subunit II [K00426; EC 7.1.1.7]
cydB (V529_38740): CydB [K00426; EC 7.1.1.7]
cheR (V529_23560): chemotaxis protein methyltransferase [K00575; EC 2.1.1.80]
yhfS (V529_09950): acetyl-CoA acetyltransferase [K00626; EC 2.3.1.9]
mmgA (V529_25180): acetyl-CoA acetyltransferase [K00626; EC 2.3.1.9]
sacB (V529_40280): SacB [K00692; EC 2.4.1.10]
yodS (V529_21790): acetate CoA-transferase subunit alpha [K01034; EC 2.8.3.8, 2.8.3.9]
yodR (V529_21780): CoA-transferase subunit beta [K01035; EC 2.8.3.8, 2.8.3.9]
phoA (V529_09020): PhoA [K01077; EC 3.1.3.1]
phoD (V529_02560): PhoD [K01113; EC 3.1.3.1]
bglC (V529_17790): BglC [K01179; EC 3.2.1.4]
ybgJ (V529_02420): glutaminase [K01425; EC 3.5.1.2]
ylaM (V529_14230): glutaminase [K01425; EC 3.5.1.2]
mnaA (V529_35490): MnaA [K01791; EC 5.1.3.14]
glnA (V529_16900): glutamine synthetase [K01915; EC 6.3.1.2]
pstS (V529_26030): phosphate transport system substrate-binding protein [K02040]
V529_31360: competence protein ComX [K02253]
ctaA (V529_14270): Heme A synthase HAS [K02259; EC 1.17.99.9]
dnaA (V529_00010): chromosomal replication initiator protein [K02313]
flgM (V529_35260): Negative regulator of flagellin synthesis Anti-sigma-D factor [K02398]
sigD (V529_15880): RNA polymerase sigma factor SigD [K02405]
hag (V529_35190): Hag [K02406]
spo0F (V529_36980): two-component system, response regulator, stage 0 sporulation protein F [K02490]
baeS (V529_13320): two-component sensor histidine kinase [K02491; EC 2.7.13.3]
motA (V529_12990): flagellar motor protein MotA [K02556]
ytxD (V529_29690): flagellar motor protein MotP [K02556]
sigL (V529_34140): SigL [K03092]
dltA (V529_38430): D-alanine--poly(phosphoribitol) ligase subunit 1 [K03367; EC 6.1.1.13]
cheA (V529_15840): two-component system, chemotaxis family, sensor kinase CheA [K03407; EC 2.7.13.3]
cheW (V529_15850): purine-binding chemotaxis protein CheW [K03408]
cheB (V529_15830): chemotaxis-specific methylesterase [K03412; EC 3.1.1.61, 3.5.1.44]
cheY (V529_15740): two-component system, chemotaxis family, chemotaxis protein CheY [K03413]
V529_17420: two-component system, chemotaxis family, chemotaxis protein CheY [K03413]
cheV (V529_13350): two-component system, chemotaxis family, chemotaxis protein CheV [K03415]
csrA (V529_35200): carbon storage regulator [K03563]
dltB (V529_38440): membrane protein involved in D-alanine export [K03739]
dltD (V529_38460): D-alanine transfer protein [K03740]
nrgB (V529_36350): nitrogen regulatory protein P-II 1 [K04751]
htrA (V529_12230): protein YvtA [K04771; EC 3.4.21.107]
yvtA (V529_32700): Serine protease YvtA [K04771; EC 3.4.21.107]
ysbA (V529_28820): holin-like protein [K05338]
ysbB (V529_28810): holin-like protein LrgB [K05339]
spo0B (V529_27850): stage 0 sporulation protein B (sporulation initiation phosphotransferase) [K06375; EC 2.7.-.-]
yodJ (V529_19740): D-alanyl-D-alanine carboxypeptidase [K07260; EC 3.4.17.14]
phoR (V529_29020): PhoR [K07636; EC 2.7.13.3]
V529_34710: two-component sensor histidine kinase [K07636; EC 2.7.13.3]
cssS (V529_32730): two-component sensor histidine kinase [K07650; EC 2.7.13.3]
resE (V529_23940): ResE [K07651; EC 2.7.13.3]
yycG (V529_40040): two-component system, OmpR family, sensor histidine kinase VicK [K07652; EC 2.7.13.3]
phoP (V529_29030): two-component system, OmpR family, alkaline phosphatase synthesis response regulator PhoP [K07658]
yvrH (V529_17820): Transcriptional regulatory protein yvrH [K07668]
yycF (V529_40050): two-component system, OmpR family, response regulator VicR [K07668]
V529_31350: sensor histidine kinase [K07680; EC 2.7.13.3]
comA (V529_31340): two-component system, NarL family, competent response regulator ComA [K07691]
degU (V529_35320): two-component system, NarL family, response regulator DegU [K07692]
yocG (V529_39520): two-component system, NarL family, response regulator DesR [K07693]
kinB (V529_31120): KinB [K07697; EC 2.7.13.3]
kinC (V529_13800): KinC [K07698; EC 2.7.13.3]
spo0A (V529_25300): two-component system, response regulator, stage 0 sporulation protein A [K07699]
lytS (V529_28840): two-component system, LytT family, sensor histidine kinase LytS [K07704; EC 2.7.13.3]
lytT (V529_28830): two-component system, LytTR family, response regulator LytT [K07705]
yplP (V529_21980): two-component system, NtrC family, response regulator AtoC [K07714]
ycbA (V529_02430): two-component system, sensor histidine kinase YcbA [K07717; EC 2.7.13.3]
ycbB (V529_02440): two-component system, response regulator GlnL [K07719]
cssR (V529_32720): two-component system, OmpR family, response regulator CssR [K07770]
resD (V529_23950): two-component system, OmpR family, response regulator ResD [K07775]
degS (V529_35330): DegS [K07777; EC 2.7.13.3]
yocF (V529_39530): two-component sensor histidine kinase DesK [K07778; EC 2.7.13.3]
V529_04870: putative fatty acid desaturase [K10255; EC 1.14.19.23, 1.14.19.45]
des (V529_39540): fatty acid desaturase [K10255; EC 1.14.19.23, 1.14.19.45]
dctP (V529_04420): aerobic C4-dicarboxylate transport protein [K11103]
yufL (V529_31190): sensory histidine kinase DcuS [K11614; EC 2.7.13.3]
yufM (V529_31200): two-component system, CitB family, response regulator MalR [K11615]
cimH (V529_38760): malate:Na+ symporter [K11616]
yvqE (V529_32820): two-component system, NarL family, sensor histidine kinase LiaS [K11617; EC 2.7.13.3]
yvqC (V529_32810): two-component system, NarL family, response regulator LiaR [K11618]
yvqI (V529_32860): lia operon protein LiaI [K11619]
V529_32850: lia operon protein LiaH [K11620]
yvqG (V529_32840): Protein liaG [K11621]
yvqF (V529_32830): lia operon protein LiaF [K11622]
ydfH (V529_05210): sensor histidine kinase YdfH [K11623; EC 2.7.13.3]
ydfI (V529_05220): two-component system, NarL family, response regulator YdfI [K11624]
ydfJ (V529_05230): membrane protein YdfJ [K11625]
ybgH (V529_02410): putative sodium/glutamine symporter [K11626]
bceS (V529_30180): BceS [K11629; EC 2.7.13.3]
bceR (V529_30190): two-component system, OmpR family, bacitracin resistance response regulator BceR [K11630]
V529_01940: bacitracin transport system ATP-binding protein [K11631]
bceA (V529_30170): bacitracin transport system ATP-binding protein [K11631]
V529_01950: bacitracin transport system permease protein [K11632]
bceB (V529_30160): bacitracin transport system permease protein [K11632]
yxdK (V529_39340): two-component sensor histidine kinase [K11633; EC 2.7.13.3]
yxdJ (V529_39350): two-component system, OmpR family, response regulator YxdJ [K11634]
yxdL (V529_39330): putative ABC transport system ATP-binding protein [K11635]
yxdM (V529_39320): putative ABC transport system permease protein [K11636]
citS (V529_07170): CitS [K11637; EC 2.7.13.3]
citT (V529_07180): two-component system, CitB family, response regulator CitT [K11638]
citM (V529_07200): Mg2+/citrate complex secondary transporter [K11639]
dctB (V529_04390): TRAP-type transport system periplasmic protein [K11688]
dctS (V529_04400): DctS [K11691; EC 2.7.13.3]
dctR (V529_04410): two-component system, CitB family, response regulator DctR [K11692]
kinD (V529_12960): KinD [K13532; EC 2.7.13.3]
kinE (V529_12820): KinE [K13533; EC 2.7.13.3]
dltC (V529_38450): D-alanine--poly(phosphoribitol) ligase subunit 2 [K14188; EC 6.1.1.13]
yfiX (V529_07980): putative lysylphosphatidylglycerol synthetase LPG synthetase [K14205; EC 2.3.2.3]
V529_01930: two-component sensor histidine kinase [K19081; EC 2.7.13.3]
V529_01920: two-component system, OmpR family, response regulator protein BraR/BceR [K19082]
spaK (V529_33580): SpaK [K20487; EC 2.7.13.3]
spaR (V529_33590): two-component system, OmpR family, lantibiotic biosynthesis response regulator NisR/SpaR [K20488]
spaF (V529_33620): lantibiotic transport system ATP-binding protein [K20490]
spaE (V529_33610): lantibiotic transport system permease protein [K20491]
spaG (V529_33600): lantibiotic transport system permease protein [K20492]
yfkJ (V529_07490): protein-tyrosine phosphatase [K25307; EC 3.1.3.48]
